382_genome (pavan-kumar-s/community_modelling): nitrate reduction VI (assimilatory)
Organism: an organism or community that the file does not name
4 reactions and 6 genes.

reaction | equation | compartment | EC | gene rule | PMID
rxn00184_c0: L-Glutamate:NADP+ oxidoreductase (deaminating) | H2O + L-Glutamate + NADP <-> H+ + NH3 + 2-Oxoglutarate + NADPH | cytosol | 1.4.1.4 | NODE_1_1899653_1904110 and (NODE_1_1904126_1905541 or NODE_1_1105165_1103783 or NODE_1_1532632_1531283) and NODE_1_328752_330092 | -
rxn00187_c0: L-Glutamate:ammonia ligase (ADP-forming) | NH3 + ATP + L-Glutamate -> Phosphate + H+ + ADP + L-Glutamine | cytosol | 6.3.1.2 | NODE_1_2639218_2637812 | -
rxn31278_c0: glutamine synthetase, putative | NH3 + ATP + Undecaprenyl-diphospho-N-acetylmuramoyl-(N-acetylglucosamine)-L-alanyl-D-glutamyl-L-lysyl-D-alanyl-D-alanine -> Phosphate + H+ + ADP + Undecaprenyl-diphospho-N-acetylmuramoyl-(N-acetylglucosamine)-L-alanyl-D-glutaminyl-L-lysyl-D-alanyl-D-alanine | cytosol | 6.3.1.2 | NODE_1_2639218_2637812 | -
rxn31279_c0: glutamine synthetase, putative | NH3 + ATP + Undecaprenyl-diphospho-N-acetylmuramoyl--N-acetylglucosamine-L-ala-D-glu-meso-2-6-diaminopimeloyl-D-ala-D-ala -> Phosphate + H+ + ADP + Undecaprenyl-diphospho-N-acetylmuramoyl-(N-acetylglucosamine)-L-alanyl-D-glutaminyl-meso-2,6-diaminopimeloyl-D-alanyl-D-alanine | cytosol | 6.3.1.2 | NODE_1_2639218_2637812 | -

Genes: NODE_1_1899653_1904110, NODE_1_1904126_1905541, NODE_1_1105165_1103783, NODE_1_1532632_1531283, NODE_1_328752_330092, NODE_1_2639218_2637812